A KEGG organism pathway
Organism: Enterobacter sp. SES19 (Prokaryotes > Bacteria > Enterobacteria > Enterobacter)
Projected from a reference pathway through KEGG orthologs, so not all of it need apply to this organism.
Only part of this genome's gene assignments is listed here.

Reactions:
  L-Selenocysteine => L-Alanine + Hydrogen selenide. L-Selenocysteine + Reduced acceptor <=> Hydrogen selenide + L-Alanine + Acceptor (R03599, EC 4.4.1.16). Catalysed by cysteine desulfurase / selenocysteine lyase: sufS (GXP72_09605).
  Hydrogen selenide => Selenophosphoric acid. ATP + Hydrogen selenide + H2O <=> AMP + Selenophosphoric acid + Orthophosphate (R03595, EC 2.7.9.3). Catalysed by selenide, water dikinase: selD (GXP72_09115).
  Selenate => Adenylyl selenate. ATP + Selenate <=> Diphosphate + Adenylyl selenate (R04929, EC 2.7.7.4). Catalysed by sulfate adenylyltransferase subunit 1: cysN (GXP72_18270); sulfate adenylyltransferase subunit 2: cysD (GXP72_18275).
  L-Selenocysteine => L-Selenocystathionine. O-Phosphorylhomoserine + L-Selenocysteine <=> L-Selenocystathionine + Orthophosphate (R04944, EC 2.5.1.48). Catalysed by cystathionine gamma-synthase: metB (GXP72_22200).
  L-Selenocystathionine => Selenohomocysteine. L-Selenocystathionine + H2O <=> Selenohomocysteine + Ammonia + Pyruvate (R04941, EC 4.4.1.13). Catalysed by cysteine-S-conjugate beta-lyase: metC (GXP72_19260); cysteine-S-conjugate beta-lyase: GXP72_09935.
  Selenohomocysteine => L-Selenomethionine. Selenohomocysteine + 5-Methyltetrahydropteroyltri-L-glutamate <=> L-Selenomethionine + Tetrahydropteroyltri-L-glutamate (R09365, EC 2.1.1.13). Catalysed by 5-methyltetrahydrofolate--homocysteine methyltransferase: metH (GXP72_01315).
  L-Selenomethionine => Selenomethionyl-tRNA(Met). ATP + L-Selenomethionine + tRNA(Met) <=> AMP + Diphosphate + Selenomethionyl-tRNA(Met) (R04773, EC 6.1.1.10). Catalysed by methionyl-tRNA synthetase: metG (GXP72_15415).
  L-Selenocysteine => L-Selenocystathionine. O-Succinyl-L-homoserine + L-Selenocysteine <=> L-Selenocystathionine + Succinate (R04946, EC 2.5.1.48). Catalysed by cystathionine gamma-synthase: metB.
  Selenite => Hydrogen selenide. Hydrogen selenide + 3 NADP+ + 3 H2O <=> Selenite + 3 NADPH + 5 H+ (R03596, EC 1.8.1.9). Catalysed by thioredoxin reductase (NADPH): trxB (GXP72_07480).
  Methylselenic acid => Methaneselenol. 2 NADPH + 2 H+ + Methylselenic acid <=> 2 NADP+ + 2 H2O + Methaneselenol (R09372, EC 1.8.1.9). Catalysed by thioredoxin reductase (NADPH): trxB.

The pathway described above: Selenocompound metabolism - Enterobacter sp. SES19
KEGG pathway ente00450
Class: Metabolism > Metabolism of other amino acids
